Cofactor and Prosthetic Group Biosynthesis in Escherichia coli str. K-12 substr. MG1655 (part 1 of 2)
Subsystem of his_ana (SBRG/MetPath), a genome-scale metabolic model of Escherichia coli str. K-12 substr. MG1655. It holds 219 reactions and 179 genes.

1. Acyl-carrier protein synthase (ACPS1), EC 2.7.8.7
   Apoprotein + CoA → Acyl carrier protein + H+ + Adenosine 3',5'-bisphosphate  (cytosol)
   Genes: acpT [b3475] or acpS [b2563]

2. 4-amino-4-deoxychorismate synthase (ADCS), EC 2.6.1.85
   Chorismate + L-Glutamine → 4-amino-4-deoxychorismate + L-Glutamate  (cytosol)
   Genes: pabA [b3360] and pabB [b1812]

3. 4-aminobenzoate synthase (ADCL), EC 4.1.3.38
   4-amino-4-deoxychorismate → 4-Aminobenzoate + H+ + Pyruvate  (cytosol)
   Genes: pabC [b1096]

4. Dihydropteroate synthase (DHPS2), EC 2.5.1.15
   4-Aminobenzoate + 6-hydroxymethyl-dihydropterin pyrophosphate → Dihydropteroate + Diphosphate  (cytosol)
   Genes: folP [b3177]

5. Dihydrofolate synthase (DHFS), EC 6.3.2.12, 6.3.2.17
   ATP + Dihydropteroate + L-Glutamate → ADP + 7,8-Dihydrofolate + H+ + Phosphate  (cytosol)
   Genes: folC [b2315]

6. Dihydrofolate reductase (DHFR), EC 1.5.1.3
   7,8-Dihydrofolate + H+ + NADPH ⇌ NADP+ + 5,6,7,8-Tetrahydrofolate  (cytosol)
   Genes: folM [b1606] or folA [b0048]

7. 1-deoxy-D-xylulose 5-phosphate synthase (DXPS), EC 2.2.1.7
   Glyceraldehyde 3-phosphate + H+ + Pyruvate → CO2 + 1-deoxy-D-xylulose 5-phosphate  (cytosol)
   Genes: dxs [b0420]

8. 1-deoxy-D-xylulose reductoisomerase (DXPRIi), EC 1.1.1.267
   1-deoxy-D-xylulose 5-phosphate + H+ + NADPH → 2-C-methyl-D-erythritol 4-phosphate + NADP+  (cytosol)
   Genes: dxr [b0173]

9. 2-C-methyl-D-erythritol 4-phosphate cytidylyltransferase (MEPCT), EC 2.7.7.60
   2-C-methyl-D-erythritol 4-phosphate + CTP + H+ → 4-(cytidine 5'-diphospho)-2-C-methyl-D-erythritol + Diphosphate  (cytosol)
   Genes: ispD [b2747]

10. 4-(cytidine 5'-diphospho)-2-C-methyl-D-erythritol kinase (CDPMEK), EC 2.7.1.148
   4-(cytidine 5'-diphospho)-2-C-methyl-D-erythritol + ATP → 2-phospho-4-(cytidine 5'-diphospho)-2-C-methyl-D-erythritol + ADP + H+  (cytosol)
   Genes: ispE [b1208]

11. 2-C-methyl-D-erythritol 2,4-cyclodiphosphate synthase (MECDPS), EC 4.6.1.12
   2-phospho-4-(cytidine 5'-diphospho)-2-C-methyl-D-erythritol → 2-C-methyl-D-erythritol 2,4-cyclodiphosphate + CMP  (cytosol)
   Genes: ispF [b2746]

12. 2C-methyl-D-erythritol 2,4 cyclodiphosphate dehydratase (MECDPDH5)
   2-C-methyl-D-erythritol 2,4-cyclodiphosphate + 2 Flavodoxin reduced + H+ → 2 Flavodoxin semi oxidized + 1-hydroxy-2-methyl-2-(E)-butenyl 4-diphosphate + H2O  (cytosol)
   Genes: (fldB [b2895] and ispG [b2515]) or (fldA [b0684] and ispG [b2515])

13. 1-hydroxy-2-methyl-2-(E)-butenyl 4-diphosphate reductase (dmpp) (DMPPS), EC 1.17.1.2
   H+ + 1-hydroxy-2-methyl-2-(E)-butenyl 4-diphosphate + NADH → Dimethylallyl diphosphate + H2O + NAD+  (cytosol)
   Genes: ispH [b0029]

14. Dimethylallyltranstransferase (DMATT), EC 2.5.1.1
   Dimethylallyl diphosphate + Isopentenyl diphosphate → Geranyl diphosphate + Diphosphate  (cytosol)
   Genes: ispA [b0421]

15. Geranyltranstransferase (GRTT), EC 2.5.1.10
   Geranyl diphosphate + Isopentenyl diphosphate → Farnesyl diphosphate + Diphosphate  (cytosol)
   Genes: ispA [b0421]

16. Heme O synthase (HEMEOS), EC 2.5.1.-
   Farnesyl diphosphate + H2O + Protoheme → Heme O + Diphosphate  (cytosol)
   Genes: cyoE [b0428]

17. Octaprenyl pyrophosphate synthase (OCTDPS), EC 2.5.1.90
   Farnesyl diphosphate + 5 Isopentenyl diphosphate → All-trans-Octaprenyl diphosphate + 5 Diphosphate  (cytosol)
   Genes: ispB [b3187]

18. 1,4-dihydroxy-2-naphthoate octaprenyltransferase (DHNAOT4), EC 2.5.1.74
   1,4-Dihydroxy-2-naphthoate + H+ + All-trans-Octaprenyl diphosphate → 2-Demethylmenaquinol 8 + CO2 + Diphosphate  (cytosol)
   Genes: menA [b3930]

19. S-adenosylmethione:2-demthylmenaquinole methyltransferase (menaquinone 8) (AMMQLT8), EC 2.1.1.163
   2-Demethylmenaquinol 8 + S-Adenosyl-L-methionine → S-Adenosyl-L-homocysteine + H+ + Menaquinol 8  (cytosol)
   Genes: ubiE [b3833]

20. Hydroxybenzoate octaprenyltransferase (HBZOPT), EC 2.5.1.39
   4-Hydroxybenzoate + All-trans-Octaprenyl diphosphate → 3-Octaprenyl-4-hydroxybenzoate + Diphosphate  (cytosol)
   Genes: ubiA [b4040]

21. Octaprenyl-hydroxybenzoate decarboxylase (OPHBDC), EC 4.1.1.98
   3-Octaprenyl-4-hydroxybenzoate + H+ → 2-Octaprenylphenol + CO2  (cytosol)
   Genes: ubiD [b3843] and ubiX [b2311]

22. 2-Octaprenylphenol hydroxylase (OPHHX)
   2-Octaprenylphenol + 0.5 O2 → 2-Octaprenyl-6-hydroxyphenol  (cytosol)
   Genes: ubiB [b3835]

23. 2-octaprenyl-6-hydroxyphenol methylase (OHPHM), EC 2.1.1.222
   2-Octaprenyl-6-hydroxyphenol + S-Adenosyl-L-methionine → 2-Octaprenyl-6-methoxyphenol + S-Adenosyl-L-homocysteine + H+  (cytosol)
   Genes: ubiG [b2232]

24. 2-octaprenyl-6-methoxyphenol hydroxylase (OMPHHX)
   2-Octaprenyl-6-methoxyphenol + 0.5 O2 → 2-Octaprenyl-6-methoxy-1,4-benzoquinol  (cytosol)
   Genes: ubiH [b2907]

25. 2-Octaprenyl-6-methoxy-benzoquinol methylase (OMBZLM), EC 2.1.1.201
   2-Octaprenyl-6-methoxy-1,4-benzoquinol + S-Adenosyl-L-methionine → 2-Octaprenyl-3-methyl-6-methoxy- 1,4-benzoquinol + S-Adenosyl-L-homocysteine + H+  (cytosol)
   Genes: ubiE [b3833]

26. 2-Octaprenyl-3-methyl-6-methoxy-1,4-benzoquinol hydroxylase (OMMBLHX)
   2-Octaprenyl-3-methyl-6-methoxy- 1,4-benzoquinol + 0.5 O2 → 2-Octaprenyl-3-methyl-5-hydroxy-6-methoxy-1,4-benzoquinol  (cytosol)
   Genes: ubiF [b0662]

27. 3-Dimethylubiquinonol 3-methyltransferase (DMQMT), EC 2.1.1.64
   2-Octaprenyl-3-methyl-5-hydroxy-6-methoxy-1,4-benzoquinol + S-Adenosyl-L-methionine → S-Adenosyl-L-homocysteine + H+ + Ubiquinol-8  (cytosol)
   Genes: ubiG [b2232]

28. 2-Octaprenyl-3-methyl-6-methoxy-1,4-benzoquinol hydroxylase (anaerobic) (OMMBLHX3)
   2-Octaprenyl-3-methyl-6-methoxy- 1,4-benzoquinol + 2 ATP + 3 H2O + NAD+ → 2-Octaprenyl-3-methyl-5-hydroxy-6-methoxy-1,4-benzoquinol + 2 ADP + 3 H+ + NADH + 2 Phosphate  (cytosol)

29. 2-octaprenyl-6-methoxyphenol hydroxylase (anaerobic) (OMPHHX3)
   2-Octaprenyl-6-methoxyphenol + 2 ATP + 3 H2O + NAD+ → 2-Octaprenyl-6-methoxy-1,4-benzoquinol + 2 ADP + 3 H+ + NADH + 2 Phosphate  (cytosol)

30. 2-Octaprenylphenol hydroxylase (anaerobic) (OPHHX3)
   2-Octaprenylphenol + 2 ATP + 3 H2O + NAD+ → 2-Octaprenyl-6-hydroxyphenol + 2 ADP + 3 H+ + NADH + 2 Phosphate  (cytosol)

31. Undecaprenyl diphosphate synthase (UDCPDPS), EC 2.5.1, 2.5.1.31, 2.5.1.
   Farnesyl diphosphate + 8 Isopentenyl diphosphate → 8 Diphosphate + Undecaprenyl diphosphate  (cytosol)
   Genes: ispU [b0174]

32. Isopentenyl-diphosphate D-isomerase (IPDDI), EC 5.3.3.2
   Isopentenyl diphosphate ⇌ Dimethylallyl diphosphate  (cytosol)
   Genes: idi [b2889]

33. 1-hydroxy-2-methyl-2-(E)-butenyl 4-diphosphate reductase (ipdp) (IPDPS), EC 1.17.1.2
   H+ + 1-hydroxy-2-methyl-2-(E)-butenyl 4-diphosphate + NADH → H2O + Isopentenyl diphosphate + NAD+  (cytosol)
   Genes: ispH [b0029]

34. Pyridoxine 5'-phosphate synthase (PDX5PS)
   1-deoxy-D-xylulose 5-phosphate + NAD+ + O-Phospho-4-hydroxy-L-threonine → CO2 + H+ + 2 H2O + NADH + Pyridoxine 5'-phosphate + Phosphate  (cytosol)
   Genes: pdxA [b0052] and pdxJ [b2564]

35. Pyridoxine 5'-phosphate oxidase (anaerboic (PDX5PO2)
   NAD+ + Pyridoxine 5'-phosphate → H+ + NADH + Pyridoxal 5'-phosphate  (cytosol)

36. D-alanine transaminase (ALATA_D2)
   D-Alanine + Pyridoxal 5'-phosphate → Pyridoxamine 5'-phosphate + Pyruvate  (cytosol)
   Genes: glyA [b2551] or ltaE [b0870]

37. Hypothetical enyme (HYPOE), EC 3.1.3.74
   H2O + Pyridoxamine 5'-phosphate → Phosphate + Pyridoxamine  (cytosol)

38. Pyridoxamine kinase (PYDAMK), EC 2.7.1.35
   ATP + Pyridoxamine → ADP + H+ + Pyridoxamine 5'-phosphate  (cytosol)
   Genes: pdxK [b2418]

39. Pyridoxamine 5'-phosphate oxidase (PYAM5PO), EC 1.4.3.5
   H2O + O2 + Pyridoxamine 5'-phosphate → Hydrogen peroxide + Ammonium + Pyridoxal 5'-phosphate  (cytosol)
   Genes: pdxH [b1638]

40. Alanine transaminase (ALATA_L2)
   L-Alanine + Pyridoxal 5'-phosphate → Pyridoxamine 5'-phosphate + Pyruvate  (cytosol)
   Genes: ltaE [b0870] or glyA [b2551]

41. Pyridoxal 5-phosphate phosphatase (PYDXPP), EC 3.1.3.74
   H2O + Pyridoxal 5'-phosphate → Phosphate + Pyridoxal  (cytosol)
   Genes: cof [b0446] or yigL [b3826] or ybhA [b0766]

42. Pyridoxal kinase (PYDXK), EC 2.7.1.35
   ATP + Pyridoxal → ADP + H+ + Pyridoxal 5'-phosphate  (cytosol)
   Genes: pdxY [b1636] or pdxK [b2418]

43. Pyridoxine 5'-phosphate oxidase (PDX5POi), EC 1.4.3.5
   O2 + Pyridoxine 5'-phosphate → Hydrogen peroxide + Pyridoxal 5'-phosphate  (cytosol)
   Genes: pdxH [b1638]

44. Pyridoxine 5-phosphate phosphatase (PDXPP), EC 3.1.3.74
   H2O + Pyridoxine 5'-phosphate → Phosphate + Pyridoxine  (cytosol)
   Genes: ybhA [b0766]

45. Pyridoxine kinase (PYDXNK), EC 2.7.1.35
   ATP + Pyridoxine → ADP + H+ + Pyridoxine 5'-phosphate  (cytosol)
   Genes: pdxK [b2418]

46. Thiazole phosphate synthesis (THZPSN3)
   ATP + Dehydroglycine + 1-deoxy-D-xylulose 5-phosphate + H+ + IscS with bound sulfur + NADPH → 4-Methyl-5-(2-phosphoethyl)-thiazole + AMP + CO2 + 2 H2O + IscS sulfur acceptor protein + NADP+ + Diphosphate  (cytosol)
   Genes: iscS [b2530] and thiF [b3992] and thiH [b3990] and thiI [b0423] and thiS [b4407]

47. Thiamine-phosphate diphosphorylase (TMPPP), EC 2.5.1.3
   2-Methyl-4-amino-5-hydroxymethylpyrimidine diphosphate + 4-Methyl-5-(2-phosphoethyl)-thiazole + H+ → Diphosphate + Thiamin monophosphate  (cytosol)
   Genes: thiE [b3993]

48. Thiamine-phosphate kinase (TMPK), EC 2.7.4.16
   ATP + Thiamin monophosphate → ADP + Thiamine diphosphate  (cytosol)
   Genes: thiL [b0417]

49. Thiamin pyrophosphatase (TDP), EC 3.6.1, 3.6.1.-, 3.6.1.15
   H2O + Thiamine diphosphate → H+ + Phosphate + Thiamin monophosphate  (cytosol)
   Genes: nudJ [b1134]

50. ThDP adenylyl transferase (ThDPAT), EC 2.7.7
   ADP + H+ + Thiamine diphosphate → Adenosine thiamine triphosphate + Phosphate  (cytosol)

51. ISC Cysteine desulfuration (ICYSDS)
   L-Cysteine + IscS sulfur acceptor protein → L-Alanine + IscS with bound sulfur  (cytosol)
   Genes: iscS [b2530]

52. 8-amino-7-oxononanoate synthase (AOXSr2), EC 2.3.1.47
   L-Alanine + Pimeloyl-[acyl-carrier protein] → 8-Amino-7-oxononanoate + Acyl carrier protein + CO2  (cytosol)
   Genes: bioF [b0776]

53. Adenosylmethionine-8-amino-7-oxononanoate transaminase (AMAOTr), EC 2.6.1.62
   8-Amino-7-oxononanoate + S-Adenosyl-L-methionine ⇌ S-Adenosyl-4-methylthio-2-oxobutanoate + 7,8-Diaminononanoate  (cytosol)
   Genes: bioA [b0774]

54. Dethiobiotin synthase (DBTS), EC 6.3.3.3
   ATP + CO2 + 7,8-Diaminononanoate → ADP + Dethiobiotin + 3 H+ + Phosphate  (cytosol)
   Genes: bioD [b0778]

55. Biotin synthase (BTS5)
   [2Fe-2S] iron-sulfur cluster + S-Adenosyl-L-methionine + Dethiobiotin → [2Fe-1S] desulfurated iron-sulfur cluster + Biotin + 5'-Deoxyadenosine + H+ + L-Methionine  (cytosol)
   Genes: bioB [b0775]

56. ISC [2Fe-2S] regeneration (I2FE2SR)
   [2Fe-1S] desulfurated iron-sulfur cluster + IscS with bound sulfur + IscU scaffold protein → 4 H+ + IscS sulfur acceptor protein + IscU with bound [2Fe-2S] cluster  (cytosol)
   Genes: iscS [b2530] and iscU [b2529]

57. ISC [2Fe-2S] Synthesis II (I2FE2SS2)
   FADH2 + 2 Fe2+ + 2 IscS with bound sulfur + IscU with bound [2Fe-2S] cluster → FAD + 6 H+ + 2 IscS sulfur acceptor protein + IscU with two bound [2Fe-2S] clusters  (cytosol)
   Genes: cyaY [b3807] and iscS [b2530] and iscU [b2529]

58. ISC [4Fe-4S] Reduction (I4FE4SR)
   FADH2 + 2 H+ + IscU with two bound [2Fe-2S] clusters → FAD + IscU with bound [4Fe-4S] cluster  (cytosol)
   Genes: iscU [b2529]

59. ISC [4Fe-4S] Transfer (I4FE4ST)
   4 H+ + IscU with bound [4Fe-4S] cluster → [4Fe-4S] iron-sulfur cluster + IscU scaffold protein  (cytosol)
   Genes: iscA [b2528] and iscU [b2529]

60. Iron-sulfur cluster damage (peroxide, spontaneous) (FESD1s)
   2 [4Fe-4S] iron-sulfur cluster + 2 H+ + Hydrogen peroxide → 2 [3Fe-4S] damaged iron-sulfur cluster + 2 Fe3+ + 2 H2O  (cytosol)
   Genes: none (spontaneous)

61. Iron-sulfur cluster repair (FESR)
   [3Fe-4S] damaged iron-sulfur cluster + Fe2+ → [4Fe-4S] iron-sulfur cluster  (cytosol)
   Genes: ytfE [b4209]

62. Iron-sulfur cluster damage (nitrous oxide, spontaneous) (FESD2s)
   2 [4Fe-4S] iron-sulfur cluster + 2 H+ + 2 Nitric oxide → 2 [3Fe-4S] damaged iron-sulfur cluster + 2 Fe3+ + H2O + Nitrous oxide  (cytosol)
   Genes: none (spontaneous)

63. Fe(III) reduction (FE3Ri)
   FADH2 + 2 Fe3+ → FAD + 2 Fe2+ + 2 H+  (cytosol)
   Genes: fre [b3844]

64. Ferrochelatase (FCLT), EC 4.99.1.1
   Fe2+ + Protoporphyrin → 2 H+ + Protoheme  (cytosol)
   Genes: hemH [b0475]

65. ISC [2Fe-2S] Synthesis (I2FE2SS)
   FADH2 + 2 Fe2+ + 2 IscS with bound sulfur + IscU scaffold protein → FAD + 6 H+ + 2 IscS sulfur acceptor protein + IscU with bound [2Fe-2S] cluster  (cytosol)
   Genes: cyaY [b3807] and iscS [b2530] and iscU [b2529]

66. ISC [2Fe-2S] Transfer (I2FE2ST)
   4 H+ + IscU with bound [2Fe-2S] cluster → [2Fe-2S] iron-sulfur cluster + IscU scaffold protein  (cytosol)
   Genes: iscA [b2528] and iscU [b2529]

67. SUF [2Fe-2S] Synthesis (S2FE2SS)
   ATP + FADH2 + 2 Fe2+ + H2O + SufBCD scaffold complex + 2 SufSE with bound sulfur → ADP + FAD + 7 H+ + Phosphate + SufBCD with bound [2Fe-2S] cluster + 2 SufSE sulfur acceptor complex  (cytosol)
   Genes: cyaY [b3807] and sufB [b1683] and sufC [b1682] and sufD [b1681] and sufE [b1679] and sufS [b1680]

68. SUF [2Fe-2S] Synthesis II (S2FE2SS2)
   ATP + FADH2 + 2 Fe2+ + H2O + SufBCD with bound [2Fe-2S] cluster + 2 SufSE with bound sulfur → ADP + FAD + 7 H+ + Phosphate + SufBCD with two bound [2Fe-2S] clusters + 2 SufSE sulfur acceptor complex  (cytosol)
   Genes: cyaY [b3807] and sufB [b1683] and sufC [b1682] and sufD [b1681] and sufE [b1679] and sufS [b1680]

69. SUF [4Fe-4S] Reduction (S4FE4SR)
   FADH2 + 2 H+ + SufBCD with two bound [2Fe-2S] clusters → FAD + SufBCD with bound [4Fe-4S] cluster  (cytosol)
   Genes: sufB [b1683] and sufC [b1682] and sufD [b1681]

70. SUF [4Fe-4S] Transfer (S4FE4ST)
   4 H+ + SufBCD with bound [4Fe-4S] cluster → [4Fe-4S] iron-sulfur cluster + SufBCD scaffold complex  (cytosol)
   Genes: sufA [b1684] and sufB [b1683] and sufC [b1682] and sufD [b1681]

71. Lipoate synthase (LIPOS)
   [4Fe-4S] iron-sulfur cluster + 2 S-Adenosyl-L-methionine + H+ + NAD+ + Octanoate (protein bound) → [2Fe-2S] iron-sulfur cluster + 2 5'-Deoxyadenosine + 2 Fe2+ + Lipoate (protein bound) + 2 L-Methionine + NADH  (cytosol)
   Genes: lipA [b0628]

72. 5'-deoxyadenosine nuclosidase (5DOAN)
   5'-Deoxyadenosine + H2O → 5'-deoxyribose + Adenine  (cytosol)
   Genes: mtn [b0159]

73. Sirohydrochlorin ferrochelatase (SHCHF), EC 4.99.1.4
   Fe2+ + Sirohydrochlorin → 3 H+ + Siroheme  (cytosol)
   Genes: cysG [b3368]

74. SUF [2Fe-2S] regeneration (S2FE2SR)
   [2Fe-1S] desulfurated iron-sulfur cluster + ATP + H2O + SufBCD scaffold complex + SufSE with bound sulfur → ADP + 5 H+ + Phosphate + SufBCD with bound [2Fe-2S] cluster + SufSE sulfur acceptor complex  (cytosol)
   Genes: sufB [b1683] and sufC [b1682] and sufD [b1681] and sufE [b1679] and sufS [b1680]

75. SUF [2Fe-2S] Transfer (S2FE2ST)
   4 H+ + SufBCD with bound [2Fe-2S] cluster → [2Fe-2S] iron-sulfur cluster + SufBCD scaffold complex  (cytosol)
   Genes: sufA [b1684] and sufB [b1683] and sufC [b1682] and sufD [b1681]

76. SUF Cysteine desulfuration (SCYSDS)
   L-Cysteine + SufSE sulfur acceptor complex → L-Alanine + SufSE with bound sulfur  (cytosol)
   Genes: sufE [b1679] and sufS [b1680]

77. MoaD sulfuration (nadh, assumed) (MOADSUx)
   IscS with bound sulfur + MoaD Protein with bound AMP + NADH → AMP + IscS sulfur acceptor protein + MoaD Protein with thiocarboxylate + NAD+  (cytosol)
   Genes: iscS [b2530] and moaD [b0784]

78. Molybdopterin synthase (MPTS)
   Cyclic pyranopterin monophosphate + Cu2+ + 2 MoaD Protein with thiocarboxylate → 5 H+ + 2 MoaD Protein with carboxylate + Molybdopterin  (cytosol)
   Genes: moaD [b0784] and moaE [b0785]

79. Molybdopterin synthase sulfurylase (MPTSS)
   ATP + H+ + MoaD Protein with carboxylate → MoaD Protein with bound AMP + Diphosphate  (cytosol)
   Genes: moeB [b0826]

80. Molybdopterin adenylyltransferase (MPTAT), EC 2.7.7.75
   ATP + H+ + Molybdopterin → Adenylated molybdopterin + Diphosphate  (cytosol)
   Genes: mog [b0009]

81. Bis-molybdenum cofactor synthase (BMOCOS)
   Molybdenum cofactor + Adenylated molybdopterin → AMP + Bis-molybdenum cofactor + Cu2+  (cytosol)
   Genes: moeA [b0827]

82. Bis-molybdopterin guanine dinucleotide synthase (single GDP) (BMOGDS1)
   Bis-molybdenum cofactor + GTP + H+ → Bis-molybdopterin mono-guanine dinucleotide + Diphosphate  (cytosol)
   Genes: mobA [b3857] or (mobA [b3857] and mobB [b3856])

83. Bis-molybdopterin guanine dinucleotide synthase (BMOGDS2)
   Bis-molybdopterin mono-guanine dinucleotide + GTP + H+ → Bis-molybdopterin guanine dinucleotide + Diphosphate  (cytosol)
   Genes: mobA [b3857] or (mobA [b3857] and mobB [b3856])

84. Tungsten bispterin cofactor synthase (BWCOS)
   Adenylated molybdopterin + Tungsten binding cofactor → AMP + Tungsten bispterin cofactor + Cu2+  (cytosol)
   Genes: moeA [b0827]

85. Tungsten bispterin guanine dinucleotide synthase (single GDP) (BWCOGDS1)
   Tungsten bispterin cofactor + GTP + H+ → Tungsten bispterin cofactor mono-guanine dinucleotide + Diphosphate  (cytosol)
   Genes: mobA [b3857] or (mobA [b3857] and mobB [b3856])

86. Tungsten bispterin guanine dinucleotide synthase (BWCOGDS2)
   Tungsten bispterin cofactor mono-guanine dinucleotide + GTP + H+ → Tungsten bispterin cofactor guanine dinucleotide + Diphosphate  (cytosol)
   Genes: mobA [b3857] or (mobA [b3857] and mobB [b3856])

87. Molybdenum cofactor synthase (MOCOS)
   2 H+ + Molybdate + Adenylated molybdopterin → AMP + Cu2+ + H2O + Molybdenum cofactor  (cytosol)
   Genes: moeA [b0827]

88. Molybdopterin cytidine dinucleotide synthase (MOCDS)
   CTP + H+ + Molybdenum cofactor → Molybdopterin cytosine dinucleotide + Diphosphate  (cytosol)
   Genes: mocA [b2877]

89. Molybdopterin guanine dinucleotide synthase (MOGDS)
   GTP + H+ + Molybdenum cofactor → Molybdopterin guanine dinucleotide + Diphosphate  (cytosol)
   Genes: mobA [b3857] or (mobA [b3857] and mobB [b3856])

90. Tungsten pterin cofactor synthase (WCOS)
   2 H+ + Adenylated molybdopterin + Tungstate → AMP + Cu2+ + H2O + Tungsten binding cofactor  (cytosol)
   Genes: moeA [b0827]

91. Gamma-glutamylcysteine synthetase (GLUCYS), EC 6.3.2.2
   ATP + L-Cysteine + L-Glutamate → ADP + Gamma-L-Glutamyl-L-cysteine + H+ + Phosphate  (cytosol)
   Genes: gshA [b2688]

92. Glutathione synthetase (GTHS), EC 6.3.2.3
   ATP + Gamma-L-Glutamyl-L-cysteine + Glycine → ADP + Reduced glutathione + H+ + Phosphate  (cytosol)
   Genes: gshB [b2947]

93. Formaldehyde glutathione ligase (spontaneous) (FALGTHLs), EC 4.4.1.22
   Formaldehyde + Reduced glutathione ⇌ Hydroxymethylglutathione  (cytosol)
   Genes: none (spontaneous)

94. Formaldehyde dehydrogenase (FALDH2), EC 1.1.1, 1.1.1.284
   Hydroxymethylglutathione + NAD+ ⇌ S-Formylglutathione + H+ + NADH  (cytosol)
   Genes: frmA [b0356]

95. S-Formylglutathione hydralase (SFGTHi), EC 3.1.2.12
   S-Formylglutathione + H2O → Formate + Reduced glutathione + H+  (cytosol)
   Genes: yeiG [b2154] or frmB [b0355]

96. Glutathione oxidoreductase (GTHOr), EC 1.8.1.7
   Oxidized glutathione + H+ + NADPH ⇌ 2 Reduced glutathione + NADP+  (cytosol)
   Genes: gor [b3500]

97. Glutamyl-tRNA synthetase (GLUTRS), EC 6.1.1, 6.1.1.17, 6.1.1.24
   ATP + L-Glutamate + TRNA (Glu) → AMP + L-Glutamyl-tRNA(Glu) + Diphosphate  (cytosol)
   Genes: gltX [b2400]

98. Glutamyl-tRNA reductase (GLUTRR), EC 1.2.1.70
   L-Glutamyl-tRNA(Glu) + H+ + NADPH → L-Glutamate 1-semialdehyde + NADP+ + TRNA (Glu)  (cytosol)
   Genes: hemA [b1210]

99. Glutamate-1-semialdehyde aminotransferase (G1SAT), EC 5.4.3.8
   L-Glutamate 1-semialdehyde ⇌ 5-Amino-4-oxopentanoate  (cytosol)
   Genes: hemL [b0154]

100. Porphobilinogen synthase (PPBNGS), EC 4.2.1.24
   2 5-Amino-4-oxopentanoate → H+ + 2 H2O + Porphobilinogen  (cytosol)
   Genes: hemB [b0369]

101. Hydroxymethylbilane synthase (HMBS), EC 2.5.1.61, 4.3.1.8
   H2O + 4 Porphobilinogen → Hydroxymethylbilane + 4 Ammonium  (cytosol)
   Genes: hemC [b3805]

102. Uroporphyrinogen-III synthase (UPP3S), EC 4.2.1.75
   Hydroxymethylbilane → H2O + Uroporphyrinogen III  (cytosol)
   Genes: hemD [b3804]

103. Uroporphyrinogen methyltransferase (UPP3MT), EC 2.1.1.107
   2 S-Adenosyl-L-methionine + Uroporphyrinogen III → 2 S-Adenosyl-L-homocysteine + Dihydrosirohydrochlorin + H+  (cytosol)
   Genes: hemX [b3803] or cysG [b3368]

104. Sirohydrochlorin dehydrogenase (NAD) (SHCHD2), EC 1.3.1.76
   Dihydrosirohydrochlorin + NAD+ → H+ + NADH + Sirohydrochlorin  (cytosol)
   Genes: cysG [b3368]